De Novo Triacylglycerol Biosynthesis TG(a-25:0/i-14:0/20:0) (SMP0039325, PW040229)

Organism: Homo sapiens
Category: Metabolic

Summary
A triglyceride (TG, triacylglycerol, TAG, or triacylglyceride) is an ester derived from glycerol and three fatty acids. Triglycerides are the main constituents of body fat in humans and other animals, as well as vegetable fat. They are also present in the blood to enable the bidirectional transference of adipose fat and blood glucose from the liver, and are a major component of human skin oils. (Wikipedia) De novo biosynthesis of triglycerides is also known as the phosphatidic acid pathway, and it is mainly associated with the liver and adipose tissue. All membrane-localized enzymes are coloured dark green in the image. First, dihydroxyacetone phosphate (or glycerone phosphate) from glycolysis is used by the cytosolic enzyme glycerol-3-phosphate dehydrogenase [NAD(+)] to synthesize sn-glycerol 3-phosphate. Second, the mitochondrial outer membrane enzyme glycerol-3-phosphate acyltransferase esterifies an acyl-group to the sn-1 position of sn-glycerol 3-phosphate to form 1-acyl-sn-glycerol 3-phosphate (lysophosphatidic acid or LPA). The next three steps are localized to the endoplasmic reticulum membrane. The enzyme 1-acyl-sn-glycerol-3-phosphate acyltransferase converts LPA into phosphatidic acid (1,2-diacyl-sn-glycerol 3-phosphate) by esterifying an acyl-group to the sn-2 position of the glycerol backbone. Next, magnesium-dependent phosphatidate phosphatase catalyzes the conversion of phosphatidic acid into diacylglycerol. Last, the enzyme diacylglycerol O-acyltransferase synthesizes triacylglycerol from diacylglycerol and a fatty acyl-CoA.

Steps
1. NADH + Dihydroxyacetone phosphate + Hydrogen Ion => NAD + Glycerol 3-phosphate; catalyst: Glycerol-3-phosphate dehydrogenase [NAD(+)], cytoplasmic (GPD1)
2. Anteisopentacosanoyl-CoA + Glycerol 3-phosphate => Coenzyme A + LPA(a-25:0/0:0); catalyst: Glycerol-3-phosphate acyltransferase 1, mitochondrial (GPAM)
3. LPA(a-25:0/0:0) + Isotetradecanoyl-CoA => Coenzyme A + PA(a-25:0/i-14:0); catalyst: 1-acyl-sn-glycerol-3-phosphate acyltransferase alpha (AGPAT1)
4. Water + PA(a-25:0/i-14:0) => DG(a-25:0/i-14:0/0:0) + Phosphate; catalyst: Phosphatidate phosphatase LPIN1 (LPIN1)
5. Eicosanoyl-CoA + DG(a-25:0/i-14:0/0:0) => Coenzyme A + TG(a-25:0/i-14:0/20:0); catalyst: Diacylglycerol O-acyltransferase 1 (DGAT1)

Linked pathways
Glycolysis via Dihydroxyacetone phosphate

Proteins
Glycerol-3-phosphate acyltransferase 1, mitochondrial (GPAM, Q9HCL2); Glycerol-3-phosphate dehydrogenase [NAD(+)], cytoplasmic (GPD1, P21695); 1-acyl-sn-glycerol-3-phosphate acyltransferase alpha (AGPAT1, Q99943); Diacylglycerol O-acyltransferase 1 (DGAT1, O75907); Phosphatidate phosphatase LPIN1 (LPIN1, Q14693)

Metabolites
Anteisopentacosanoyl-CoA; Coenzyme A; DG(a-25:0/i-14:0/0:0); Dihydroxyacetone phosphate; Eicosanoyl-CoA; Glycerol 3-phosphate; Hydrogen Ion; Isotetradecanoyl-CoA; LPA(a-25:0/0:0); NAD; NADH; PA(a-25:0/i-14:0); Phosphate; TG(a-25:0/i-14:0/20:0); Water

References
PMID 18238778, PMID 21873652, PMID 16214399, PMID 8944226, PMID 24549054, PMID 7772607, PMID 14702039, PMID 17974005